Limonene and pinene degradation in Lacticaseibacillus rhamnosus
Subsystem of 47715.1833 (emmamglass/ProbioticsAndWomensHealth), a genome-scale metabolic model of Lacticaseibacillus rhamnosus. It holds 5 reactions and 3 genes.
The model file names no subsystems; reactions are grouped by the subsystem or pathway that their identifiers have in BiGG, VMH, KEGG or MetaCyc, so a group may be only a fragment of its pathway.
The model names genes by KEGG entries, such as lmoi:VV02_16325. These are probably homologs, not this organism's own genes.

1. 4-isopropenyl-7-methyloxepan-2-one lactonohydrolase (rxn14136_c), EC 3.1.1.83
   (4S,7R)-4-Isopropenyl-7-methyl-2-oxo-oxepanone + H2O => (3S)-6-Hydroxy-3-isopropenyl-heptanoate + H+  (cytosol)
   Genes: lmoi:VV02_16325 or kphy:AOZ06_24390

2. limonene,NADPH:oxygen oxidoreductase (rxn16230_c), EC 1.14.13.107
   (+)-Limonene + NADPH + O2 + H+ => Limonene oxide + H2O + NADP  (cytosol)
   Genes: amyb:BKN51_26440

3. (S)-limonene,NADH:oxygen oxidoreductase (rxn16222_c), EC 1.14.13.107
   Limonene + NADH + O2 + H+ => (4S)-Limonene-1,2-epoxide + H2O + NAD  (cytosol)
   Genes: amyb:BKN51_26440

4. Limonene 1,2-Monooxygenase (rxn04264_c), EC 1.14.13.107
   NADH + O2 + H+ + (+)-Limonene => H2O + NAD + Limonene oxide  (cytosol)
   Genes: amyb:BKN51_26440

5. (S)-limonene,NADPH:oxygen oxidoreductase (rxn16226_c), EC 1.14.13.107
   NADPH + O2 + H+ + Limonene => H2O + NADP + (4S)-Limonene-1,2-epoxide  (cytosol)
   Genes: amyb:BKN51_26440

Genes: lmoi:VV02_16325, kphy:AOZ06_24390, amyb:BKN51_26440